Generic genome-scale metabolic model of Homo sapiens (QuantitativeBiology/ai-hackathon-humangem): Arachidonic acid metabolism (part 1 of 2)
Organism: Homo sapiens
138 reactions and 105 genes.

1. unspecific monooxygenase (arachidonate) (MAR00931), EC 1.14.14.1
   arachidonate + H+ + NADPH + O2 => 7-HETE + H2O + NADP+  (cytosol)
   Genes: CYP3A43 or CYP2D6 or CYP3A5 or CYP2C18 or CYP2E1 or CYP2J2 or CYP1B1 or CYP2C9 or CYP2C8 or CYP1A1 or CYP1A2 or CYP4B1 or CYP2U1 or CYP3A4 or CYP3A7 or CYP2C19 or CYP2S1 or CYP4F11 or CYP4Z1 or CYP4F12 or CYP4F8 or CYP2B6 or CYP2F1 or CYP2A13 or CYP2A7 or CYP2A6

2. unspecific monooxygenase (arachidonate) (MAR00932), EC 1.14.14.1
   arachidonate + H+ + NADPH + O2 => 8-HETE + H2O + NADP+  (cytosol)
   Genes: CYP3A43 or CYP2D6 or CYP3A5 or CYP2C18 or CYP2E1 or CYP2J2 or CYP1B1 or CYP2C9 or CYP2C8 or CYP1A1 or CYP1A2 or CYP4B1 or CYP2U1 or CYP3A4 or CYP3A7 or CYP2C19 or CYP2S1 or CYP4F11 or CYP4Z1 or CYP4F12 or CYP4F8 or CYP2F1 or CYP2A13 or CYP2A7 or CYP2A6
   MetaNetX MNXR205225

3. unspecific monooxygenase (arachidonate) (MAR00933), EC 1.14.14.1
   arachidonate + H+ + NADPH + O2 => 9-HETE + H2O + NADP+  (cytosol)
   Genes: CYP3A43 or CYP2D6 or CYP3A5 or CYP2C18 or CYP2E1 or CYP2J2 or CYP1B1 or CYP2C9 or CYP2C8 or CYP1A1 or CYP1A2 or CYP4B1 or CYP2U1 or CYP3A4 or CYP3A7 or CYP2C19 or CYP2S1 or CYP4F11 or CYP4Z1 or CYP4F12 or CYP4F8 or CYP2B6 or CYP2F1 or CYP2A13 or CYP2A7 or CYP2A6
   MetaNetX MNXR205226

4. arachidonic acid:oxygen 1-oxidoreductase (MAR00934), EC 1.14.14.1, 1.14.15.3
   arachidonate + H+ + NADPH + O2 => 20-HETE + H2O + NADP+  (cytosol)
   Genes: CYP3A43 or CYP2D6 or CYP3A5 or CYP2C18 or CYP2E1 or CYP2J2 or CYP1B1 or CYP2C9 or CYP2C8 or CYP1A1 or CYP1A2 or CYP4B1 or CYP2U1 or CYP3A4 or CYP3A7 or CYP2C19 or CYP2S1 or CYP4F11 or CYP4Z1 or CYP4F12 or CYP4F8 or CYP2B6 or CYP2F1 or CYP2A13 or CYP2A7 or CYP2A6 or CYP4A11
   KEGG R07041; MetaNetX MNXR145872

5. unspecific monooxygenase (arachidonate) (MAR00935), EC 1.14.14.1
   arachidonate + H+ + NADPH + O2 => 11-HETE + H2O + NADP+  (cytosol)
   Genes: CYP3A43 or CYP2D6 or CYP3A5 or CYP2C18 or CYP2E1 or CYP2J2 or CYP1B1 or CYP2C9 or CYP2C8 or CYP1A1 or CYP1A2 or CYP4B1 or CYP2U1 or CYP3A4 or CYP3A7 or CYP2C19 or CYP2S1 or CYP4F11 or CYP4Z1 or CYP4F12 or CYP4F8 or CYP2B6 or CYP2F1 or CYP2A13 or CYP2A7 or CYP2A6
   MetaNetX MNXR205227

6. unspecific monooxygenase (arachidonate) (MAR00936), EC 1.14.14.1
   arachidonate + H+ + NADPH + O2 => 13-HETE + H2O + NADP+  (cytosol)
   Genes: CYP3A43 or CYP2D6 or CYP3A5 or CYP2C18 or CYP2E1 or CYP2J2 or CYP1B1 or CYP2C9 or CYP2C8 or CYP1A1 or CYP1A2 or CYP4B1 or CYP2U1 or CYP3A4 or CYP3A7 or CYP2C19 or CYP2S1 or CYP4F11 or CYP4Z1 or CYP4F12 or CYP4F8 or CYP2B6 or CYP2F1 or CYP2A13 or CYP2A7 or CYP2A6

7. unspecific monooxygenase (arachidonate) (MAR00937), EC 1.14.14.1
   arachidonate + H+ + NADPH + O2 => 16(R)-HETE + H2O + NADP+  (cytosol)
   Genes: CYP3A43 or CYP2D6 or CYP3A5 or CYP2C18 or CYP2E1 or CYP2J2 or CYP1B1 or CYP2C9 or CYP2C8 or CYP1A1 or CYP1A2 or CYP4B1 or CYP2U1 or CYP3A4 or CYP3A7 or CYP2C19 or CYP2S1 or CYP4F11 or CYP4Z1 or CYP4F12 or CYP4F8 or CYP2B6 or CYP2F1 or CYP2A13 or CYP2A7 or CYP2A6
   KEGG R07054; MetaNetX MNXR110764

8. unspecific monooxygenase (arachidonate) (MAR00938), EC 1.14.14.1
   arachidonate + H+ + NADPH + O2 => 17-HETE + H2O + NADP+  (cytosol)
   Genes: CYP3A43 or CYP2D6 or CYP3A5 or CYP2C18 or CYP2E1 or CYP2J2 or CYP1B1 or CYP2C9 or CYP2C8 or CYP1A1 or CYP1A2 or CYP4B1 or CYP2U1 or CYP3A4 or CYP3A7 or CYP2C19 or CYP2S1 or CYP4F11 or CYP4Z1 or CYP4F12 or CYP4F8 or CYP2B6 or CYP2F1 or CYP2A13 or CYP2A7 or CYP2A6
   MetaNetX MNXR205228

9. unspecific monooxygenase (arachidonate) (MAR00939), EC 1.14.14.1
   arachidonate + H+ + NADPH + O2 => 18-HETE + H2O + NADP+  (cytosol)
   Genes: CYP3A43 or CYP2D6 or CYP3A5 or CYP2C18 or CYP2E1 or CYP2J2 or CYP1B1 or CYP2C9 or CYP2C8 or CYP1A1 or CYP1A2 or CYP4B1 or CYP2U1 or CYP3A4 or CYP3A7 or CYP2C19 or CYP2S1 or CYP4F11 or CYP4Z1 or CYP4F12 or CYP4F8 or CYP2B6 or CYP2F1 or CYP2A13 or CYP2A7 or CYP2A6

10. unspecific monooxygenase (arachidonate) (MAR00940), EC 1.14.14.1
   arachidonate + H+ + NADPH + O2 => 19(S)-HETE + H2O + NADP+  (cytosol)
   Genes: CYP3A43 or CYP2D6 or CYP3A5 or CYP2C18 or CYP2E1 or CYP2J2 or CYP1B1 or CYP2C9 or CYP2C8 or CYP1A1 or CYP1A2 or CYP4B1 or CYP2U1 or CYP3A4 or CYP3A7 or CYP2C19 or CYP2S1 or CYP4F11 or CYP4Z1 or CYP4F12 or CYP4F8 or CYP2B6 or CYP2F1 or CYP2A13 or CYP2A7 or CYP2A6
   KEGG R07046; MetaNetX MNXR149745

11. unspecific monooxygenase (arachidonate) (MAR00942), EC 1.14.14.1
   arachidonate + H+ + NADPH + O2 => 5,6-EET + H2O + NADP+  (cytosol)
   Genes: CYP3A43 or CYP2D6 or CYP3A5 or CYP2C18 or CYP2E1 or CYP2J2 or CYP1B1 or CYP2C9 or CYP2C8 or CYP1A1 or CYP1A2 or CYP4B1 or CYP2U1 or CYP3A4 or CYP3A7 or CYP2C19 or CYP2S1 or CYP4F11 or CYP4Z1 or CYP4F12 or CYP4F8 or CYP2B6 or CYP2F1 or CYP2A13 or CYP2A7 or CYP2A6
   KEGG R07052; MetaNetX MNXR110762

12. 5,6-EET hydrolase (MAR00945), EC 3.3.2.9, 3.3.2.10
   5,6-EET + H2O => 5,6-DHET  (cytosol)
   Genes: EPHX2 or EPHX1
   KEGG R07111; MetaNetX MNXR110819

13. unspecific monooxygenase (arachidonate) (MAR00943), EC 1.14.14.1
   arachidonate + FADH2 + O2 => 5,6-EET + FAD + H2O  (cytosol)
   Genes: CYP3A43 or CYP2D6 or CYP3A5 or CYP2C18 or CYP2E1 or CYP2J2 or CYP1B1 or CYP2C9 or CYP2C8 or CYP1A1 or CYP1A2 or CYP4B1 or CYP2U1 or CYP3A4 or CYP3A7 or CYP2C19 or CYP2S1 or CYP4F11 or CYP4Z1 or CYP4F12 or CYP4F8 or CYP2B6 or CYP2F1 or CYP2A13 or CYP2A7 or CYP2A6
   Evidence: PMID 8651708
   MetaNetX MNXR103862

14. unspecific monooxygenase (arachidonate) (MAR00944), EC 1.14.14.1
   arachidonate + FADH2 + O2 => 5,6-EET + FAD + H2O  (endoplasmic reticulum)
   Genes: CYP3A43 or CYP2D6 or CYP3A5 or CYP2C18 or CYP2E1 or CYP2J2 or CYP1B1 or CYP2C9 or CYP2C8 or CYP1A1 or CYP1A2 or CYP4B1 or CYP2U1 or CYP3A4 or CYP3A7 or CYP2C19 or CYP2S1 or CYP4F11 or CYP4Z1 or CYP4F12 or CYP4F8 or CYP2B6 or CYP2F1 or CYP2A13 or CYP2A7 or CYP2A6
   Evidence: PMID 8651708
   MetaNetX MNXR103862

15. unspecific monooxygenase (arachidonate) (MAR00946), EC 1.14.14.1
   arachidonate + H+ + NADPH + O2 => 8,9-EET + H2O + NADP+  (cytosol)
   Genes: CYP3A43 or CYP2D6 or CYP3A5 or CYP2C18 or CYP2E1 or CYP2J2 or CYP1B1 or CYP2C9 or CYP2C8 or CYP1A1 or CYP1A2 or CYP4B1 or CYP2U1 or CYP3A4 or CYP3A7 or CYP2C19 or CYP2S1 or CYP4F11 or CYP4Z1 or CYP4F12 or CYP4F8 or CYP2B6 or CYP2F1 or CYP2A13 or CYP2A7 or CYP2A6
   KEGG R07051; MetaNetX MNXR110761

16. 8,9-EET hydrolase (MAR00949), EC 3.3.2.9, 3.3.2.10
   8,9-EET + H2O => 8,9-DHET  (cytosol)
   Genes: EPHX2 or EPHX1
   Rhea 44048; KEGG R07110; MetaNetX MNXR110818

17. unspecific monooxygenase (arachidonate) (MAR00947), EC 1.14.14.1
   arachidonate + FADH2 + O2 => 8,9-EET + FAD + H2O  (cytosol)
   Genes: CYP3A43 or CYP2D6 or CYP3A5 or CYP2C18 or CYP2E1 or CYP2J2 or CYP1B1 or CYP2C9 or CYP2C8 or CYP1A1 or CYP1A2 or CYP4B1 or CYP2U1 or CYP3A4 or CYP3A7 or CYP2C19 or CYP2S1 or CYP4F11 or CYP4Z1 or CYP4F12 or CYP4F8 or CYP2B6 or CYP2F1 or CYP2A13 or CYP2A7 or CYP2A6
   Evidence: PMID 8651708
   MetaNetX MNXR103864

18. unspecific monooxygenase (arachidonate) (MAR00948), EC 1.14.14.1
   arachidonate + FADH2 + O2 => 8,9-EET + FAD + H2O  (endoplasmic reticulum)
   Genes: CYP3A43 or CYP2D6 or CYP3A5 or CYP2C18 or CYP2E1 or CYP2J2 or CYP1B1 or CYP2C9 or CYP2C8 or CYP1A1 or CYP1A2 or CYP4B1 or CYP2U1 or CYP3A4 or CYP3A7 or CYP2C19 or CYP2S1 or CYP4F11 or CYP4Z1 or CYP4F12 or CYP4F8 or CYP2B6 or CYP2F1 or CYP2A13 or CYP2A7 or CYP2A6
   Evidence: PMID 8651708
   MetaNetX MNXR103864

19. unspecific monooxygenase (arachidonate) (MAR00950), EC 1.14.14.1
   arachidonate + H+ + NADPH + O2 => 11,12-EET + H2O + NADP+  (cytosol)
   Genes: CYP3A43 or CYP2D6 or CYP3A5 or CYP2C18 or CYP2E1 or CYP2J2 or CYP1B1 or CYP2C9 or CYP2C8 or CYP1A1 or CYP1A2 or CYP4B1 or CYP2U1 or CYP3A4 or CYP3A7 or CYP2C19 or CYP2S1 or CYP4F11 or CYP4Z1 or CYP4F12 or CYP4F8 or CYP2B6 or CYP2F1 or CYP2A13 or CYP2A7 or CYP2A6
   KEGG R07050; MetaNetX MNXR110760

20. 11,12-EET hydrolase (MAR00953), EC 3.3.2.9, 3.3.2.10
   11,12-EET + H2O => 11,12-DHET  (cytosol)
   Genes: EPHX2 or EPHX1
   Rhea 44044; KEGG R07109; MetaNetX MNXR110817

21. 3-hydroxyacyl-CoA dehydrogenase (11,12-EET) (MAR01065), EC 1.1.1.35, 1.3.3.6, 2.3.1.176, 2.3.1.16, 3.1.2.2, 4.2.1.17, 5.1.99.4, 6.2.1.-
   11,12-EET + ATP + CoA + 2 H2O + NAD+ + O2 => 9,10-epoxy-(6Z,12Z)-octadecadienoic acid + acetyl-CoA + AMP + H2O2 + NADH + PPi  (cytosol)
   Genes: ACAA1 or HSD17B10 or HADHA or ACOX3 or ACOT7 or ACOT8 or ACOT2 or ECHS1 or SLC27A1 or HSD17B4 or BAAT or HADHB or HADH or SLC27A2 or SLC27A3 or AASDH or ACOX1 or ACSF2 or SLC27A4 or ACAA2 or ACSF3 or ACOT4 or ACOT1 or AMACR

22. 3-hydroxyacyl-CoA dehydrogenase (9,10-epoxy-(6Z,12Z)-octadecadienoic acid) (MAR01066), EC 1.1.1.35, 1.3.3.6, 2.3.1.176, 2.3.1.16, 3.1.2.2, 4.2.1.17, 5.1.99.4, 6.2.1.-
   9,10-epoxy-(6Z,12Z)-octadecadienoic acid + ATP + CoA + 2 H2O + NAD+ + O2 => 7,8-epoxy-(4Z,10Z)-hexadecadienoic acid + acetyl-CoA + AMP + 2 H+ + H2O2 + NADH + PPi  (cytosol)
   Genes: ACAA1 or HSD17B10 or HADHA or ACOX3 or ACOT7 or ACOT8 or ACOT2 or ECHS1 or SLC27A1 or HSD17B4 or BAAT or HADHB or HADH or SLC27A2 or SLC27A3 or AASDH or ACOX1 or ACSF2 or SLC27A4 or ACAA2 or ACSF3 or ACOT4 or ACOT1 or AMACR
   MetaNetX MNXR205240

23. 3-hydroxyacyl-CoA dehydrogenase (7,8-epoxy-(4Z,10Z)-hexadecadienoic acid) (MAR01067), EC 1.1.1.35, 1.3.3.6, 2.3.1.176, 2.3.1.16, 3.1.2.2, 4.2.1.17, 5.1.99.4, 6.2.1.-
   7,8-epoxy-(4Z,10Z)-hexadecadienoic acid + ATP + CoA + 2 H2O + NAD+ + O2 => 5,6-epoxy-(8Z)-tetradecenoic acid + acetyl-CoA + AMP + H2O2 + NADH + PPi  (cytosol)
   Genes: ACAA1 or HSD17B10 or HADHA or ACOX3 or ACOT7 or ACOT8 or ACOT2 or ECHS1 or SLC27A1 or HSD17B4 or BAAT or HADHB or HADH or SLC27A2 or SLC27A3 or AASDH or ACOX1 or ACSF2 or SLC27A4 or ACAA2 or ACSF3 or ACOT4 or ACOT1
   MetaNetX MNXR205241

24. unspecific monooxygenase (arachidonate) (MAR00951), EC 1.14.14.1
   arachidonate + FADH2 + O2 => 11,12-EET + FAD + H2O  (cytosol)
   Genes: CYP3A43 or CYP2D6 or CYP3A5 or CYP2C18 or CYP2E1 or CYP2J2 or CYP1B1 or CYP2C9 or CYP2C8 or CYP1A1 or CYP1A2 or CYP4B1 or CYP2U1 or CYP3A4 or CYP3A7 or CYP2C19 or CYP2S1 or CYP4F11 or CYP4Z1 or CYP4F12 or CYP4F8 or CYP2B6 or CYP2F1 or CYP2A13 or CYP2A7 or CYP2A6
   Evidence: PMID 8651708
   MetaNetX MNXR103863

25. unspecific monooxygenase (arachidonate) (MAR00954), EC 1.14.14.1
   arachidonate + H+ + NADPH + O2 => 14,15-EET + H2O + NADP+  (cytosol)
   Genes: CYP3A43 or CYP2D6 or CYP3A5 or CYP2C18 or CYP2E1 or CYP2J2 or CYP1B1 or CYP2C9 or CYP2C8 or CYP1A1 or CYP1A2 or CYP4B1 or CYP2U1 or CYP3A4 or CYP3A7 or CYP2C19 or CYP2S1 or CYP4F11 or CYP4Z1 or CYP4F12 or CYP4X1 or CYP4F8 or CYP2B6 or CYP2F1 or CYP2A13 or CYP2A7 or CYP2A6
   KEGG R07048; MetaNetX MNXR110758

26. 14,15-EET hydrolase (MAR00957), EC 3.3.2.9, 3.3.2.10
   14,15-EET + H2O => 14,15-DHET  (cytosol)
   Genes: EPHX2 or EPHX1
   Rhea 44040; KEGG R07108; MetaNetX MNXR110816

27. 3-hydroxyacyl-CoA dehydrogenase (14,15-EET) (MAR01068), EC 1.1.1.35, 1.3.3.6, 2.3.1.176, 2.3.1.16, 3.1.2.2, 4.2.1.17, 5.1.99.4, 6.2.1.-
   14,15-EET + ATP + CoA + 2 H2O + NAD+ + O2 => 12,13-epoxy-(6Z,9Z)-octadecadienoic acid + acetyl-CoA + AMP + H2O2 + NADH + PPi  (cytosol)
   Genes: ACAA1 or HSD17B10 or HADHA or ACOX3 or ACOT7 or ACOT8 or ACOT2 or ECHS1 or SLC27A1 or HSD17B4 or BAAT or HADHB or HADH or SLC27A2 or SLC27A3 or AASDH or ACOX1 or ACSF2 or SLC27A4 or ACAA2 or ACSF3 or ACOT4 or ACOT1 or AMACR

28. 3-hydroxyacyl-CoA dehydrogenase (12,13-epoxy-(6Z,9Z)-octadecadienoic acid) (MAR01069), EC 1.1.1.35, 1.3.3.6, 2.3.1.176, 2.3.1.16, 3.1.2.2, 4.2.1.17, 5.1.99.4, 6.2.1.-
   12,13-epoxy-(6Z,9Z)-octadecadienoic acid + ATP + CoA + 2 H2O + NAD+ + O2 => 10,11-epoxy-(4Z,7Z)-hexadecadienoic acid + acetyl-CoA + AMP + 2 H+ + H2O2 + NADH + PPi  (cytosol)
   Genes: ACAA1 or HSD17B10 or HADHA or ACOX3 or ACOT7 or ACOT8 or ACOT2 or ECHS1 or SLC27A1 or HSD17B4 or BAAT or HADHB or HADH or SLC27A2 or SLC27A3 or AASDH or ACOX1 or ACSF2 or SLC27A4 or ACAA2 or ACSF3 or ACOT4 or ACOT1 or AMACR
   MetaNetX MNXR205243

29. 3-hydroxyacyl-CoA dehydrogenase (10,11-epoxy-(4Z,7Z)-hexadecadienoic acid) (MAR01070), EC 1.1.1.35, 1.3.3.6, 2.3.1.176, 2.3.1.16, 3.1.2.2, 4.2.1.17, 5.1.99.4, 6.2.1.-
   10,11-epoxy-(4Z,7Z)-hexadecadienoic acid + ATP + CoA + 2 H2O + NAD+ + NADPH + O2 => 8,9-epoxy-(5Z)-tetradecenoic acid + acetyl-CoA + AMP + H+ + H2O2 + NADH + NADP+ + PPi  (cytosol)
   Genes: ACAA1 or HSD17B10 or HADHA or ACOX3 or ACOT7 or ACOT8 or ACOT2 or ECHS1 or SLC27A1 or HSD17B4 or BAAT or HADHB or HADH or SLC27A2 or SLC27A3 or AASDH or ACOX1 or ACSF2 or SLC27A4 or ACAA2 or ACSF3 or ACOT4 or ACOT1 or AMACR
   MetaNetX MNXR205244

30. unspecific monooxygenase (arachidonate) (MAR00955), EC 1.14.14.1
   arachidonate + FADH2 + O2 => 14,15-EET + FAD + H2O  (cytosol)
   Genes: CYP3A43 or CYP2D6 or CYP3A5 or CYP2C18 or CYP2E1 or CYP2J2 or CYP1B1 or CYP2C9 or CYP2C8 or CYP1A1 or CYP1A2 or CYP4B1 or CYP2U1 or CYP3A4 or CYP3A7 or CYP2C19 or CYP2S1 or CYP4F11 or CYP4Z1 or CYP4F12 or CYP4X1 or CYP4F8 or CYP2B6 or CYP2F1 or CYP2A13 or CYP2A7 or CYP2A6
   Evidence: PMID 8651708
   MetaNetX MNXR103865

31. unspecific monooxygenase (arachidonate) (MAR00956), EC 1.14.14.1
   arachidonate + FADH2 + O2 => 14,15-EET + FAD + H2O  (endoplasmic reticulum)
   Genes: CYP3A43 or CYP2D6 or CYP3A5 or CYP2C18 or CYP2E1 or CYP2J2 or CYP1B1 or CYP2C9 or CYP2C8 or CYP1A1 or CYP1A2 or CYP4B1 or CYP2U1 or CYP3A4 or CYP3A7 or CYP2C19 or CYP2S1 or CYP4F11 or CYP4Z1 or CYP4F12 or CYP4X1 or CYP4F8 or CYP2B6 or CYP2F1 or CYP2A13 or CYP2A7 or CYP2A6
   Evidence: PMID 8651708
   MetaNetX MNXR103865

32. Arachidonate:oxygen 5-oxidoreductase (MAR00958), EC 1.13.11.34
   arachidonate + O2 => 5(S)-HPETE  (cytosol)
   Genes: ALOX5
   Evidence: PMID 3118366, 3164719, 3006030
   Rhea 17485; KEGG R01595; MetaNetX MNXR147378

33. arachidonate:oxygen 5-oxidoreductase (MAR00959), EC 1.13.11.34
   5(S)-HPETE => H2O + leukotriene A4  (cytosol)
   Genes: ALOX5
   Evidence: PMID 3164719, 3118366, 3006030
   Rhea 17961; KEGG R03058; MetaNetX MNXR197871

34. Glutathione: 5-HPETE oxidoreductase (MAR00960), EC 1.11.1.9
   5(S)-HPETE + 2 GSH => 5(S)-HETE + GSSG + H2O  (cytosol)
   Genes: GPX7 or PRDX6 or GPX8 or GPX4 or GPX2 or GPX6 or GPX3 or GPX5 or GPX1
   Rhea 48620; KEGG R07034; MetaNetX MNXR142118

35. arachidonate 12-lipoxygenase, 12S type (5(S)-HETE) (MAR00961), EC 1.13.11.31
   5(S)-HETE + 2 H+ + O2 => H2O + leukotriene B4  (cytosol)
   Genes: ALOX12
   Evidence: PMID 1326548, 7929234

36. Carbonyl Reductase (NADPH) (MAR03886), EC 1.1.1.184
   leukotriene B4 + NADP+ <=> 5-oxo-12-HETE + H+ + NADPH  (cytosol)
   Genes: CBR1 or CBR3
   Evidence: PMID 1326548, 7929234
   MetaNetX MNXR103916

37. 5-oxo-12-HETE to 5-oxo-6-trans-LTB4 conversion (MAR00979)
   5-oxo-12-HETE <=> 5-oxo-6-trans-LTB4  (cytosol)
   Evidence: PMID 1326548, 7929234
   MetaNetX MNXR103915

38. carbonyl reductase (NADPH) (5,12-DiHETE) (MAR00980), EC 1.1.1.184
   5,12-DiHETE + NADP+ <=> 5-oxo-12-HETE + H+ + NADPH  (cytosol)
   Genes: DHRS4 or CBR1 or CBR3
   Evidence: PMID 7929234, 1326548
   MetaNetX MNXR103916

39. Leukotriene-B4 20-Monooxygenase (MAR03909), EC 1.14.14.94
   H+ + leukotriene B4 + NADPH + O2 => 5,12,20-TriHETE + H2O + NADP+  (cytosol)
   Evidence: PMID 10224163, 2377602, 9837935
   MetaNetX MNXR102291

40. leukotriene-B4 20-monooxygenase (5(S)-HETE) (MAR00969), EC 1.14.14.94
   5(S)-HETE + H+ + NADPH + O2 => 20-hydroxy-5S-HETE + H2O + NADP+  (cytosol)
   Genes: CYP4F11 or CYP4F22 or CYP4F2 or CYP4F8 or CYP4F3
   Evidence: PMID 7929234, 1326548
   MetaNetX MNXR143345

41. arachidonate 5-lipoxygenase (5(S)-HETE) (MAR00971), EC 1.13.11.34
   5(S)-HETE + 2 H+ + O2 => 5,15-DiHETE + H2O  (cytosol)
   Genes: ALOX5
   Evidence: PMID 1326548, 7929234

42. carbonyl reductase (NADPH) (5(S)-HETE) (MAR00973), EC 1.1.1.184
   5(S)-HETE + NADP+ <=> 5-oxo-ETE + H+ + NADPH  (cytosol)
   Genes: DHRS4 or CBR1 or CBR3
   Evidence: PMID 1326548, 7929234
   MetaNetX MNXR143347

43. arachidonate 12-lipoxygenase, 12S type (5-oxo-ETE) (MAR00976), EC 1.13.11.31
   5-oxo-ETE + 2 H+ + O2 => 5-oxo-12-HETE + H2O  (cytosol)
   Genes: ALOX12
   Evidence: PMID 7929234, 1326548
   MetaNetX MNXR103949

44. Arachidonate 12-Lipoxygenase (MAR03932), EC 1.13.11.31
   2 5-oxo-ETE + O2 => 2 5-oxo-12-HETE  (cytosol)
   Genes: ALOX12
   Evidence: PMID 1326548, 7929234
   MetaNetX MNXR103949

45. Glutathione: 15-HPETE oxidoreductase (MAR00988), EC 1.11.1.9
   15(S)-HETE + GSSG + H2O <=> 15(S)-HPETE + 2 GSH  (cytosol)
   Genes: GPX7 or PRDX6 or GPX8 or GPX4 or GPX2 or GPX6 or GPX3 or GPX5 or GPX1
   Rhea 76695; KEGG R07035; MetaNetX MNXR110746

46. unspecific monooxygenase (15(S)-HPETE) (MAR00991), EC 1.14.14.1
   15(S)-HPETE <=> 15H-11,12-EETA  (cytosol)
   Genes: CYP3A43 or CYP2D6 or CYP3A5 or CYP2C18 or CYP2E1 or CYP2J2 or CYP1B1 or CYP2C9 or CYP2C8 or CYP1A1 or CYP1A2 or CYP4B1 or CYP2U1 or CYP3A4 or CYP3A7 or CYP2C19 or CYP2S1 or CYP4F11 or CYP4Z1 or CYP4F12 or CYP4F8 or CYP2B6 or CYP2F1 or CYP2A13 or CYP2A7 or CYP2A6
   KEGG R07042; MetaNetX MNXR110752

47. unspecific monooxygenase (11,12,15-THETA) (MAR00992), EC 1.14.14.1
   11,12,15-THETA <=> 15H-11,12-EETA + H2O  (cytosol)
   Genes: CYP3A43 or CYP2D6 or CYP3A5 or CYP2C18 or CYP2E1 or CYP2J2 or CYP1B1 or CYP2C9 or CYP2C8 or CYP1A1 or CYP1A2 or CYP4B1 or CYP2U1 or CYP3A4 or CYP3A7 or CYP2C19 or CYP2S1 or CYP4F11 or CYP4Z1 or CYP4F12 or CYP4F8 or CYP2B6 or CYP2F1 or CYP2A13 or CYP2A7 or CYP2A6
   KEGG R07044; MetaNetX MNXR110754

48. unspecific monooxygenase (11h-14,15-EETA) (MAR00993), EC 1.14.14.1
   11h-14,15-EETA <=> 15(S)-HPETE  (cytosol)
   Genes: CYP3A43 or CYP2D6 or CYP3A5 or CYP2C18 or CYP2E1 or CYP2J2 or CYP1B1 or CYP2C9 or CYP2C8 or CYP1A1 or CYP1A2 or CYP4B1 or CYP2U1 or CYP3A4 or CYP3A7 or CYP2C19 or CYP2S1 or CYP4F11 or CYP4Z1 or CYP4F12 or CYP4F8 or CYP2B6 or CYP2F1 or CYP2A13 or CYP2A7 or CYP2A6
   KEGG R07043; MetaNetX MNXR110753

49. arachidonate 12-lipoxygenase, 12S type (14,15-DiHETE) (MAR01010), EC 1.13.11.31
   14,15-DiHETE <=> 15(S)-HPETE  (cytosol)
   Genes: ALOX12
   Evidence: PMID 10224163
   MetaNetX MNXR103778

50. arachidonate 5-lipoxygenase (15(S)-HPETE) (MAR01015), EC 1.13.11.34
   15(S)-HPETE + O2 => 5,6-epoxytetraene + H2O2  (cytosol)
   Genes: ALOX5
   Evidence: PMID 9870464, 11323741
   MetaNetX MNXR103777

51. microsomal epoxide hydrolase (5,6-epoxytetraene) (MAR01020), EC 3.3.2.9, 3.3.2.10
   5,6-epoxytetraene + H2O <=> lipoxin B4  (cytosol)
   Genes: EPHX2 or EPHX1
   Evidence: PMID 11323741, 9870464
   KEGG R07032; MetaNetX MNXR103779

52. microsomal epoxide hydrolase (5,6-epoxytetraene) (MAR01025), EC 3.3.2.9, 3.3.2.10
   5,6-epoxytetraene + H2O <=> lipoxin A4  (cytosol)
   Genes: EPHX2 or EPHX1
   Evidence: PMID 9870464, 11323741
   KEGG R07031; MetaNetX MNXR103780

53. arachidonate 12-lipoxygenase, 12S type (12(S)-HPETE) (MAR01037), EC 1.13.11.31
   12(S)-HPETE + 2 GSH => 12(S)-HETE + GSSG + H2O  (cytosol)
   Genes: ALOX12
   MetaNetX MNXR195464

54. 12(S)-HETE oxidation (MAR01040)
   12(S)-HETE + NADP+ => 12-oxoETE + H+ + NADPH  (cytosol)
   MetaNetX MNXR205234

55. leukotriene-B4 20-monooxygenase (12(S)-HETE) (MAR01071), EC 1.14.14.94
   12(S)-HETE + H+ + NADPH + O2 => 12,20-diHETE + H2O + NADP+  (cytosol)
   Genes: CYP4F11 or CYP4F22 or CYP4F2 or CYP4F8 or CYP4F3
   Evidence: PMID 3040745
   MetaNetX MNXR103946